Terpenoid backbone biosynthesis in Veillonella parvula Te3, DSM 2008
Subsystem of AGORA 1.03 Veillonella parvula Te3, DSM 2008, a genome-scale metabolic model of Veillonella parvula Te3, DSM 2008. It holds 15 reactions and 10 genes.

1. 1-deoxy-D-xylulose 5-phosphate synthase (DXPS), EC 2.2.1.7
   Glyceraldehyde 3-phosphate + H+ + pyruvate -> CO2 + 1-deoxy-D-xylulose 5-phosphate  (cytosol)

2. 1-deoxy-D-xylulose reductoisomerase, reversible (DXPRIr)
   1-deoxy-D-xylulose 5-phosphate + H+ + NADPH <-> 2-C-methyl-D-erythritol 4-phosphate + NADP+  (cytosol)
   Genes: 479436.15.peg.856

3. 2-C-methyl-D-erythritol 4-phosphate cytidylyltransferase (MEPCT), EC 2.7.7.60
   2-C-methyl-D-erythritol 4-phosphate + CTP + H+ -> 4-(cytidine 5-diphospho)-2-C-methyl-D-erythritol + Diphosphate  (cytosol)
   Genes: 479436.15.peg.29 or 479436.15.peg.672 or 479436.15.peg.1010

4. 4-(cytidine 5-diphospho)-2-C-methyl-D-erythritol kinase (CDPMEK), EC 2.7.1.148
   4-(cytidine 5-diphospho)-2-C-methyl-D-erythritol + ATP -> 2-phospho-4-(cytidine 5-diphospho)-2-C-methyl-D-erythritol + ADP + H+  (cytosol)
   Genes: 479436.15.peg.1536

5. 2-C-methyl-D-erythritol 2,4-cyclodiphosphate synthase (MECDPS), EC 4.6.1.12
   2-phospho-4-(cytidine 5-diphospho)-2-C-methyl-D-erythritol -> 2-C-methyl-D-erythritol 2,4-cyclodiphosphate + CMP  (cytosol)
   Genes: 479436.15.peg.1010

6. 2C-methyl-D-erythritol 2,4 cyclodiphosphate dehydratase (MECDPDH2)
   2-C-methyl-D-erythritol 2,4-cyclodiphosphate + NADH -> 1-hydroxy-2-methyl-2-(E)-butenyl 4-diphosphate + H2O + NAD+  (cytosol)
   Genes: 479436.15.peg.858

7. 1-hydroxy-2-methyl-2-(E)-butenyl 4-diphosphate reductase (dmpp) (DMPPS), EC 1.17.1.2
   1-hydroxy-2-methyl-2-(E)-butenyl 4-diphosphate + H+ + NADH -> Dimethylallyl diphosphate + H2O + NAD+  (cytosol)
   Genes: 479436.15.peg.824

8. 4-hydroxy-3-methylbut-2-enyl diphosphate reductase (NADP), reversible (DMPPS2r)
   1-hydroxy-2-methyl-2-(E)-butenyl 4-diphosphate + H+ + NADPH <-> Dimethylallyl diphosphate + H2O + NADP+  (cytosol)
   Genes: 479436.15.peg.824

9. 1-hydroxy-2-methyl-2-(E)-butenyl 4-diphosphate reductase (ipdp) (IPDPS), EC 1.17.1.2
   1-hydroxy-2-methyl-2-(E)-butenyl 4-diphosphate + H+ + NADH -> H2O + Isopentenyl diphosphate + NAD+  (cytosol)
   Genes: 479436.15.peg.824

10. geranylgeranyltranstransferase (GGTT), EC 2.5.1.81
   2-trans,6-trans,10-trans-geranylgeranyl diphosphate(3-) + Isopentenyl diphosphate -> all-trans-Pentaprenyl diphosphate + Diphosphate  (cytosol)
   Genes: 479436.15.peg.914 or 479436.15.peg.1246

11. trans-pentaprenyltranstransferase (PPTT), EC 2.5.1.-
   Isopentenyl diphosphate + all-trans-Pentaprenyl diphosphate -> all-trans-Hexaprenyl diphosphate + Diphosphate  (cytosol)
   Genes: 479436.15.peg.914 or 479436.15.peg.1246

12. trans-hexaprenyltranstransferase (HEXTT), EC 2.5.1.-
   all-trans-Hexaprenyl diphosphate + Isopentenyl diphosphate -> all-trans-Heptaprenyl diphosphate + Diphosphate  (cytosol)
   Genes: 479436.15.peg.914 or 479436.15.peg.1246

13. all-trans-Heptaprenyltransferase (HETT)
   all-trans-Heptaprenyl diphosphate + Isopentenyl diphosphate -> all-trans-Octaprenyl diphosphate + Diphosphate  (cytosol)
   Genes: 479436.15.peg.914 or 479436.15.peg.1246

14. di-trans,poly-cis-Decaprenyl-diphosphate:isopentenyl-diphosphate (IPDPUPT)
   7 Isopentenyl diphosphate + trans,trans,cis-Geranylgeranyl diphosphate -> 7 Diphosphate + Undecaprenyl diphosphate  (cytosol)
   Genes: 479436.15.peg.854

15. isopentenyl-diphosphateNAD(P)+ oxidoreductase (IPDPS2)
   1-hydroxy-2-methyl-2-(E)-butenyl 4-diphosphate + H+ + NADPH -> H2O + Isopentenyl diphosphate + NADP+  (cytosol)
   Genes: 479436.15.peg.824

Genes: 479436.15.peg.1536, 479436.15.peg.824, 479436.15.peg.856, 479436.15.peg.914, 479436.15.peg.1246, 479436.15.peg.854, 479436.15.peg.858, 479436.15.peg.1010, 479436.15.peg.29, 479436.15.peg.672